Transport, Inner Membrane in an organism or community that the file does not name
Subsystem of CS_bin_22_pep (JianfengLiu1/Biohydrogen_GEMs_iMeta), a genome-scale metabolic model of an organism or community that the file does not name. It holds 29 reactions and 9 genes.
The model file names no subsystems; reactions are grouped by the subsystem or pathway that their identifiers have in BiGG, VMH, KEGG or MetaCyc, so a group may be only a fragment of its pathway.

1. 2-Acyl-sn-glycero-3-phosphatidate (n-C16:1) transporter via facilitated diffusion (periplasm) (2AGPA161tipp)
   2-hexadec-9-enoyl-sn-glycerol 3-phosphate [periplasm] => 2-hexadec-9-enoyl-sn-glycerol 3-phosphate [cytosol]

2. N-Acetyl-D-glucosamine transport via PEP:Pyr PTS  (periplasm) (ACGAptspp)
   N-Acetyl-D-glucosamine [periplasm] + Phosphoenolpyruvate [cytosol] => N-Acetyl-D-glucosamine 6-phosphate [cytosol] + Pyruvate [cytosol]
   Genes: CS_bin_22_GM000768

3. Calcium transport via ABC system (periplasm) (CA2abcpp), EC 3.6.3.8
   ATP [cytosol] + Calcium [periplasm] + H2O [cytosol] => ADP [cytosol] + Calcium [cytosol] + H+ [cytosol] + Phosphate [cytosol]
   Genes: CS_bin_22_GM000312

4. Cadmium (Cd+2) transport out via proton antiport (periplasm) (CD2t4pp)
   Cadmium [cytosol] + H+ [periplasm] + Potassium [periplasm] => Cadmium [periplasm] + H+ [cytosol] + Potassium [cytosol]
   Genes: CS_bin_22_GM000281

5. CO2 transporter via diffusion (periplasm) (CO2tpp)
   CO2 [periplasm] <=> CO2 [cytosol]
   Genes: none (spontaneous)

6. Cobalt transport out via proton antiporter (periplasm) (COBALTt4pp)
   Co2+ [cytosol] + H+ [periplasm] + Potassium [periplasm] => Co2+ [periplasm] + H+ [cytosol] + Potassium [cytosol]
   Genes: CS_bin_22_GM000281

7. Co transport via diffusion (periplasm to cytosol) (Cotpp)
   Carbon monoxide [periplasm] <=> Carbon monoxide [cytosol]
   Genes: none (spontaneous)

8. Formaldehyde transport via diffusion (periplasm) (FALDtpp)
   Formaldehyde [periplasm] <=> Formaldehyde [cytosol]
   Genes: none (spontaneous)

9. Iron(II) transport out via antiport (periplasm) (FE2t4pp)
   Fe2+ [cytosol] + H+ [periplasm] + Potassium [periplasm] => Fe2+ [periplasm] + H+ [cytosol] + Potassium [cytosol]
   Genes: CS_bin_22_GM000281

10. Fructose transport via PEP:Pyr PTS (f6p generating) (periplasm) (FRUpts2pp)
   D-Fructose [periplasm] + Phosphoenolpyruvate [cytosol] => D-Fructose 6-phosphate [cytosol] + Pyruvate [cytosol]
   Genes: CS_bin_22_GM000768

11. D-fructose transport via PEP:Pyr PTS (periplasm) (FRUptspp)
   D-Fructose [periplasm] + Phosphoenolpyruvate [cytosol] => D-Fructose 1-phosphate [cytosol] + Pyruvate [cytosol]
   Genes: CS_bin_22_GM000768

12. Glycerol transport via channel (periplasm) (GLYCtpp)
   Glycerol [cytosol] <=> Glycerol [periplasm]
   Genes: none (spontaneous)

13. Glutathione export via ABC system (cytoplasm to periplasm) (GTHRDabc2pp)
   ATP [cytosol] + Reduced glutathione [cytosol] + H2O [cytosol] => ADP [cytosol] + Reduced glutathione [periplasm] + H+ [cytosol] + Phosphate [cytosol]
   Genes: CS_bin_22_GM000705

14. H2O transport via diffusion (periplasm) (H2Otpp)
   H2O [periplasm] <=> H2O [cytosol]
   Genes: none (spontaneous)

15. Methanol reversible transport via diffusion (periplasm) (MEOHtrpp)
   Methanol [periplasm] <=> Methanol [cytosol]
   Genes: none (spontaneous)

16. Passive diffusion (M_XYLtpp)
   M-Xylene [periplasm] <=> M-Xylene [cytosol]

17. Nickel transport out via antiport (periplasm) (NI2t4pp)
   H+ [periplasm] + Potassium [periplasm] + Nickel [cytosol] => H+ [cytosol] + Potassium [cytosol] + Nickel [periplasm]
   Genes: CS_bin_22_GM000281

18. Phosphatidate transport via ABC system (n-C12:0, periplasm) (PA120abcpp)
   ATP [cytosol] + H2O [cytosol] + 1,2-didodecanoyl-sn-glycerol 3-phosphate [cytosol] => ADP [cytosol] + H+ [cytosol] + 1,2-didodecanoyl-sn-glycerol 3-phosphate [periplasm] + Phosphate [cytosol]
   Genes: CS_bin_22_GM000706

19. Phosphatidate transport via ABC system (n-C16:1, periplasm) (PA161abcpp)
   ATP [cytosol] + H2O [cytosol] + 1,2-dihexadec-9-enoyl-sn-glycerol 3-phosphate [cytosol] => ADP [cytosol] + H+ [cytosol] + 1,2-dihexadec-9-enoyl-sn-glycerol 3-phosphate [periplasm] + Phosphate [cytosol]
   Genes: CS_bin_22_GM000706

20. Inorganic diphosphatase (one proton translocation) (periplasm) (PPA_1pp), EC 3.6.1.1
   H2O [cytosol] + Diphosphate [cytosol] => H+ [periplasm] + 2 Phosphate [cytosol]
   Genes: CS_bin_22_GM001073

21. Putrescine transport via ABC system (periplasm) (PTRCabcpp), EC 3.6.3.31
   ATP [cytosol] + H2O [cytosol] + Putrescine [periplasm] => ADP [cytosol] + H+ [cytosol] + Phosphate [cytosol] + Putrescine [cytosol]
   Genes: CS_bin_22_GM000596

22. Tetracycline transport (TTRCYCt2pp)
   H+ [periplasm] + Tetracycline [periplasm] => H+ [cytosol] + Tetracycline [cytosol]

23. Zinc transport out via antiport (periplasm) (ZN2t4pp)
   H+ [periplasm] + Potassium [periplasm] + Zinc [cytosol] => H+ [cytosol] + Potassium [cytosol] + Zinc [periplasm]
   Genes: CS_bin_22_GM000281

24. Arsenate reversible transport via symport (periplasm) (ASO4rt2rpp)
   Arsenate [periplasm] + H+ [periplasm] => Arsenate [cytosol] + H+ [cytosol]

25. Arsenate transporter via sodium antiport (periplasm) (ASO4t4pp)
   Arsenate [cytosol] + Sodium [periplasm] => Arsenate [periplasm] + Sodium [cytosol]
   Genes: CS_bin_22_GM000371

26. Glycine betaine transport via ABC system (periplasm) (GLYBabcpp)
   ATP [cytosol] + Glycine betaine [periplasm] + H2O [cytosol] => ADP [cytosol] + Glycine betaine [cytosol] + H+ [cytosol] + Phosphate [cytosol]
   Genes: CS_bin_22_GM000648

27. Glycine betaine transport via proton antiport (periplasm) (GLYBt3pp)
   Glycine betaine [cytosol] + H+ [periplasm] => Glycine betaine [periplasm] + H+ [cytosol]

28. Spermidine transport via ABC system (periplasm) (SPMDabcpp), EC 3.6.3.31
   ATP [cytosol] + H2O [cytosol] + Spermidine [periplasm] => ADP [cytosol] + H+ [cytosol] + Phosphate [cytosol] + Spermidine [cytosol]
   Genes: CS_bin_22_GM000596

29. Spermidine transport out via proton antiport (periplasm) (SPMDt3pp)
   H+ [periplasm] + Spermidine [cytosol] => H+ [cytosol] + Spermidine [periplasm]

Genes: CS_bin_22_GM000768, CS_bin_22_GM000371, CS_bin_22_GM000312, CS_bin_22_GM000281, CS_bin_22_GM000648, CS_bin_22_GM000705, CS_bin_22_GM000706, CS_bin_22_GM001073, CS_bin_22_GM000596